One subsystem of Results_151015_negative_control_0.25_iMM904_NADcorrected_1127_FTHFLm_g_m_n_c (tlawrence3/Tasmanian-Devil), a genome-scale metabolic model of Saccharomyces cerevisiae S288C: 14 reactions and 10 genes.
The model file names no subsystems; reactions are grouped by the subsystem or pathway that their identifiers have in BiGG, VMH, KEGG or MetaCyc, so a group may be only a fragment of its pathway.

- 2 Amino 4 hydroxy 6 erythro 1 2 3 trihydroxypropyl dihydropteridine triphosphate => Dihydroneopterin in the cytosol. Alkaline phosphatase  Dihydroneopterin (EC 3.1.3.1), encoded by PHO8 [YDR481C].
- Dihydroneopterin => 2 Amino 4 hydroxy 6 hydroxymethyl 7 8 dihydropteridine + Glycolaldehyde in the mitochondrion. Dihydroneopterin aldolase, encoded by FOL1 [YNL256W].
- 2 Amino 4 hydroxy 6 hydroxymethyl 7 8 dihydropteridine + 4_Aminobenzoate => Dihydropteroate in the mitochondrion. Dihydropteroate synthase  mitochondrial, encoded by FOL1 [YNL256W].
- 2 Amino 4 hydroxy 6 hydroxymethyl 7 8 dihydropteridine => 2 Amino 4 hydroxy 6 hydroxymethyl 7 8 dihydropteridine diphosphate in the mitochondrion. 2 amino 4 hydroxy 6 hydroxymethyldihydropteridine diphosphokinase  mitochondrial, encoded by FOL1 [YNL256W].
- 2 Amino 4 hydroxy 6 hydroxymethyl 7 8 dihydropteridine diphosphate + 4_Aminobenzoate => Dihydropteroate in the mitochondrion. Dihydropteroate synthase  mitochondrial (EC 2.5.1.15), encoded by FOL1 [YNL256W].
- Formate + 5 6 7 8 Tetrahydrofolate => 10_Formyltetrahydrofolate in the cytosol. Formate-tetrahydrofolate ligase (EC 6.3.4.3), encoded by ADE3 [YGR204W].
- 5 10 Methenyltetrahydrofolate <=> 10_Formyltetrahydrofolate in the cytosol. Methenyltetrahydrofolate cyclohydrolase (EC 1.5.1.15, 3.5.4.9), encoded by ADE3 [YGR204W].
- Formate + 5 6 7 8 Tetrahydrofolate <=> 10_Formyltetrahydrofolate in the mitochondrion. Formate tetrahydrofolate ligase  mitochondrial irreversible (EC 6.3.4.3), encoded by MIS1 [YBR084W].
- 5 10 Methenyltetrahydrofolate <=> 10_Formyltetrahydrofolate in the mitochondrion. Methenyltetrahydrifikate cyclohydrolase  mitochondrial (EC 1.5.1.15, 3.5.4.9), encoded by MIS1 [YBR084W].
- 5 10 Methylenetetrahydrofolate => 5 10 Methenyltetrahydrofolate in the cytosol. Methylenetetrahydrofolate dehydrogenase (NADP) (EC 1.5.1.5), encoded by ADE3 [YGR204W].
- 5 10 Methylenetetrahydrofolate => 5 10 Methenyltetrahydrofolate in the cytosol. Methylenetetrahydrofolate dehydrogenase  NAD (EC 1.5.1.15), encoded by MTD1 [YKR080W].
- 5 10 Methylenetetrahydrofolate <=> 5 10 Methenyltetrahydrofolate in the mitochondrion. Methylenetetrahydrofolate dehydrogenase  NADP   mitochondrial (EC 1.5.1.5), encoded by MIS1 [YBR084W].
- 5 10 Methenyltetrahydrofolate => 5_Formyltetrahydrofolate in the mitochondrion. Tetrahydrofolate aminomethyltransferase  mitochondrial (EC 2.1.2.10), encoded by GCV1 [YDR019C] and GCV2 [YMR189W] and GCV3 [YAL044C] and (PDB1 [YBR221C] and PDA1 [YER178W]).
- 5_Formyltetrahydrofolate => 5 10 Methenyltetrahydrofolate in the mitochondrion. 5 formethyltetrahydrofolate cyclo ligase  mitochondrial (EC 6.3.3.2), no gene assigned.

Subsystem: Folate Metabolism